Selenocompound metabolism in an organism or community that the file does not name
Subsystem of Model Exported from COBRA Toolbox (emilpaulitz/PCM), a genome-scale metabolic model of an organism or community that the file does not name. It holds 23 reactions and 10 genes.

- 3 NADPH + 5 H+, proton + Selenite + 7.59306 prot_G00444 → 3 H2O, water + 3 NADP+ + Hydrogen selenide in the chloroplast. hydrogen selenide:NADP+ oxidoreductase (EC 1.8.1.9), encoded by ATSah_0_2G41800. KEGG R03596; MetaNetX MNXR108282.
- 3 H2O, water + 6 Oxidized ferredoxin + Hydrogen selenide + 1.84182 prot_G01259 → 8 H+, proton + 6 Reduced ferredoxin + Selenite in the chloroplast. Hydrogen-sulfide:ferredoxin oxidoreductase (EC 1.8.7.1), encoded by ATSah_0_5G13410. KEGG R03600; MetaNetX MNXR104324.
- NADH + H+, proton + L-Selenocysteine + 0.2543 prot_G00280 → L-Alanine + Hydrogen selenide + NAD+ in the chloroplast. L-selenocysteine selenide-lyase (L-alanine-forming) (EC 4.4.1.16), encoded by ATSah_0_1G17300. KEGG R03599; MetaNetX MNXR148253.
- L-Alanine + Hydrogen selenide + NAD+ + 0.2543 prot_G00280 → NADH + H+, proton + L-Selenocysteine in the chloroplast. L-selenocysteine selenide-lyase (L-alanine-forming) (reversible) (EC 4.4.1.16), encoded by ATSah_0_1G17300. KEGG R03599; MetaNetX MNXR148253.
- 8 H+, proton + 6 Reduced ferredoxin + Selenite + 4.59193 prot_G01259 → 3 H2O, water + 6 Oxidized ferredoxin + Hydrogen selenide in the chloroplast. Hydrogen-sulfide:ferredoxin oxidoreductase (reversible) (EC 1.8.7.1), encoded by ATSah_0_5G13410. KEGG R03600; MetaNetX MNXR104324.
- H2O, water + L-Selenocystathionine + 0.101879 prot_P53780 → Pyruvate + Selenohomocysteine + Ammonia in the chloroplast. selenocystathionine L-homocysteine-lyase (deaminating) (EC 4.4.1.13), encoded by At3g57050. KEGG R04941; MetaNetX MNXR104316.
- Selenohomocysteine [chloroplast] → Selenohomocysteine [cytosol]. Transport of Selenohomocysteine, no gene assigned.
- H2O, water + Se-Methyl-L-selenocysteine + 1.16736 prot_P53780 → Pyruvate + Methaneselenol + Ammonia in the chloroplast. Se-methyl-L-selenocysteine methaneselenol-lyase (deaminating; pyruvate-forming) (EC 4.4.1.1, 4.4.1.13), encoded by At3g57050. KEGG R09366; MetaNetX MNXR191358.
- Methaneselenol + S-Adenosylmethionine + 0.447002 prot_standard → H+, proton + Dimethyl selenide + Adenosylhomocysteine in the chloroplast. S-adenosyl-L-methionine:methaneselenol Se-methyltransferase (EC 2.1.1.-), no gene assigned. KEGG R09369; MetaNetX MNXR112797.
- Adenosine 5-triphosphate + H+, proton + Selenate + 0.413873 prot_Q43870 → Diphosphate, Pyrophosphate + Adenylyl selenate in the chloroplast. ATP:selenate adenylyltransferase (EC 2.7.7.4), encoded by At1g19920. KEGG R04929; MetaNetX MNXR188836. Imported from aragem model, gpr from Uniprot
- Adenosine 5-triphosphate + H+, proton + Selenate + 0.39706 prot_Q9LIK9 → Diphosphate, Pyrophosphate + Adenylyl selenate in the chloroplast. ATP:selenate adenylyltransferase (EC 2.7.7.4), encoded by At3g22890. KEGG R04929; MetaNetX MNXR188836. Imported from aragem model, gpr from Uniprot
- Adenosine 5-triphosphate + H+, proton + Selenate + 0.401466 prot_O23324 → Diphosphate, Pyrophosphate + Adenylyl selenate in the chloroplast. ATP:selenate adenylyltransferase (EC 2.7.7.4), encoded by At4g14680. KEGG R04929; MetaNetX MNXR188836. Imported from aragem model, gpr from Uniprot
- Adenosine 5-triphosphate + H+, proton + Selenate + 0.402207 prot_Q9S7D8 → Diphosphate, Pyrophosphate + Adenylyl selenate in the chloroplast. ATP:selenate adenylyltransferase (EC 2.7.7.4), encoded by At5g43780. KEGG R04929; MetaNetX MNXR188836. Imported from aragem model, gpr from Uniprot
- H+, proton + Se-Methyl-L-selenocysteine + Adenosylhomocysteine + 0.447002 prot_standard → L-Selenocysteine + S-Adenosylmethionine in the chloroplast. S-adenosyl-L-methionine:thiol S-methyltransferase (reversible) (EC 2.1.1.9), no gene assigned. KEGG R04931; MetaNetX MNXR195790.
- L-Selenocysteine + S-Adenosylmethionine + 0.447002 prot_standard → H+, proton + Se-Methyl-L-selenocysteine + Adenosylhomocysteine in the chloroplast. S-adenosyl-L-methionine:thiol S-methyltransferase (EC 2.1.1.9), no gene assigned. KEGG R04931; MetaNetX MNXR195790.
- H+, proton + Dimethyl selenide + Adenosylhomocysteine + 0.447002 prot_standard → Methaneselenol + S-Adenosylmethionine in the chloroplast. S-adenosyl-L-methionine:methaneselenol Se-methyltransferase (reversible) (EC 2.1.1.-), no gene assigned. KEGG R09369; MetaNetX MNXR112797.
- O-Phosphohomoserine + L-Selenocysteine + 0.137555 prot_P55217 → Orthophosphate + L-Selenocystathionine in the chloroplast. plant cystathionine gamma-synthase (EC 2.5.1.48), encoded by At3g01120.
- O-Acetyl-L-serine + Hydrogen selenide + 0.0413889 prot_G00502 → Acetate + H+, proton + L-Selenocysteine in the chloroplast. O3-Acetyl-L-serine acetate-lyase (adding hydrogen sulfide) (EC 2.5.1.47), encoded by ATSah_0_2G43920. KEGG R03601; MetaNetX MNXR152862.
- Selenate [cytosol] → Selenate [chloroplast]. Diffusion of selenate (analogously to SO4), no gene assigned.
- Selenate [chloroplast] → Selenate [cytosol]. Diffusion of selenate (analogously to SO4) (reversible), no gene assigned.
Boundary reactions, chloroplast, leaves the system: Dimethyl selenide.
Boundary reactions, cytosol, leaves the system: Selenohomocysteine.
Boundary reactions, cytosol, both ways: Selenate.

Genes: ATSah_0_2G41800, ATSah_0_1G17300, ATSah_0_5G13410, ATSah_0_2G43920, At1g19920, At3g22890, At4g14680, At5g43780, At3g57050, At3g01120